glucose and glucose-1-phosphate degradation in an organism or community that the file does not name
Subsystem of GCA_002925905.1 (dienerlab/2026_strain_course), a genome-scale metabolic model of an organism or community that the file does not name. It holds 58 reactions and 10 genes.

reaction | equation | compartment | EC | gene rule | PMID
D-Glucose-1-phosphate phosphohydrolase | H2O + Glucose-1-phosphate → Phosphate + D-Glucose | cytosol | 3.1.3.10 | PRDB01000001_1_279 or PRDB01000011_1_183 | -
ATP:D-glucose 6-phosphotransferase | D-Glucose + ATP → H+ + ADP + D-glucose-6-phosphate | cytosol | 2.7.1.1, 2.7.1.2 | PRDB01000009_1_21 | -
alpha-D-Glucose 1-phosphate 1,6-phosphomutase | Glucose-1-phosphate ⇌ D-glucose-6-phosphate | cytosol | 5.4.2.2 | PRDB01000008_1_60 | -
ITP:D-glucose 6-phosphotransferase | D-Glucose + ITP → H+ + D-glucose-6-phosphate + IDP | cytosol | 2.7.1.1, 2.7.1.2 | PRDB01000009_1_21 | -
dATP:D-glucose 6-phosphotransferase | D-Glucose + dATP → H+ + D-glucose-6-phosphate + dADP | cytosol | 2.7.1.1, 2.7.1.2 | PRDB01000009_1_21 | -
D-glucose:ubiquinone oxidoreductase | D-Glucose + Q → Gluconolactone + QH2 | cytosol | 1.1.5.2 | PRDB01000001_1_1096 or PRDB01000006_1_5 or PRDB01000007_1_39 | -
D-Glucono-1,5-lactone lactonohydrolase | H2O + Gluconolactone → H+ + GLCN | cytosol | 3.1.1.17 | - | -
gluconolactonase | H2O [cytosol] + Gluconolactone [cytosol] → GLCN [cytosol] + H+ [extracellular space] | several | 3.1.1.17 | - | -
ATP:D-fructose 6-phosphotransferase | ATP + D-Fructose → H+ + ADP + D-fructose-6-phosphate | cytosol | 2.7.1.1, 2.7.1.2 | PRDB01000006_1_285 or PRDB01000008_1_246 or PRDB01000009_1_21 | -
ITP:D-fructose 6-phosphotransferase | D-Fructose + ITP → H+ + IDP + D-fructose-6-phosphate | cytosol | 2.7.1.1, 2.7.1.2 | PRDB01000009_1_21 | -
D-Ribose 1,5-phosphomutase | Ribose 1-phosphate ⇌ ribose-5-phosphate | cytosol | 5.4.2.2 | PRDB01000001_1_932 or PRDB01000008_1_60 | -
dATP:D-fructose 6-phosphotransferase | D-Fructose + dATP → H+ + D-fructose-6-phosphate + dADP | cytosol | 2.7.1.1, 2.7.1.2 | PRDB01000009_1_21 | -
ATP:D-mannose 6-phosphotransferase | ATP + D-Mannose → H+ + ADP + D-mannose-6-phosphate | cytosol | 2.7.1.1, 2.7.1.2 | PRDB01000009_1_21 | -
ITP:D-mannose 6-phosphotransferase | ITP + D-Mannose → H+ + IDP + D-mannose-6-phosphate | cytosol | 2.7.1.1, 2.7.1.2 | PRDB01000009_1_21 | -
dATP:D-mannose 6-phosphotransferase | dATP + D-Mannose → H+ + D-mannose-6-phosphate + dADP | cytosol | 2.7.1.1, 2.7.1.2 | PRDB01000009_1_21 | -
ATP:D-glucosamine 6-phosphotransferase | ATP + GLUM → H+ + ADP + D-Glucosamine phosphate | cytosol | 2.7.1.1, 2.7.1.2 | PRDB01000009_1_21 | -
ITP:D-glucosamine 6-phosphotransferase | ITP + GLUM → H+ + IDP + D-Glucosamine phosphate | cytosol | 2.7.1.1, 2.7.1.2 | PRDB01000009_1_21 | -
dATP:D-glucosamine 6-phosphotransferase | dATP + GLUM → H+ + D-Glucosamine phosphate + dADP | cytosol | 2.7.1.1, 2.7.1.2 | PRDB01000009_1_21 | -
L-Arabinono-1,5-lactone lactonohydrolase | H2O + L-Arabinono-1,5-lactone → H+ + L-Arabinonate | cytosol | 3.1.1.17 | - | -
ATP:D-hexose 6-phosphotransferase | ATP + D-Hexose → ADP + D-Hexose 6-phosphate | cytosol | 2.7.1.1, 2.7.1.2 | PRDB01000009_1_21 | -
ITP:D-hexose 6-phosphotransferase | ITP + D-Hexose → IDP + D-Hexose 6-phosphate | cytosol | 2.7.1.1, 2.7.1.2 | PRDB01000009_1_21 | -
dATP:D-hexose 6-phosphotransferase | dATP + D-Hexose → dADP + D-Hexose 6-phosphate | cytosol | 2.7.1.1, 2.7.1.2 | PRDB01000009_1_21 | -
ATP:D-hexose 6-phosphotransferase | ATP + Sorbitol → H+ + ADP + Sorbitol 6-phosphate | cytosol | 2.7.1.1, 2.7.1.2 | PRDB01000009_1_21 | -
ITP:D-hexose 6-phosphotransferase | ITP + Sorbitol → H+ + IDP + Sorbitol 6-phosphate | cytosol | 2.7.1.1, 2.7.1.2 | PRDB01000009_1_21 | -
dATP:D-hexose 6-phosphotransferase | Sorbitol + dATP → H+ + dADP + Sorbitol 6-phosphate | cytosol | 2.7.1.1, 2.7.1.2 | PRDB01000009_1_21 | -
L-Gulono-1,4-lactone lactonohydrolase | H2O + L-Gulonolactone ⇌ H+ + Gulonate | cytosol | 3.1.1.17 | - | -
alpha-D-Hexose 1-phosphate 1,6-phosphomutase | alpha-D-Hexose 1-phosphate ⇌ alpha-D-Hexose 6-phosphate | cytosol | 5.4.2.2 | PRDB01000008_1_60 | -
epsilon-Caprolactone lactonohydrolase | H2O + 2-Oxepanone → H+ + 6-Hydroxyhexanoate | cytosol | 3.1.1.17 | - | -
L-Dehydroascorbate lactonohydrolase | H2O + Dehydroascorbate → 2,3-Dioxo-L-gulonate | cytosol | 3.1.1.17 | - | -
N-acetyl-D-galactosamine 1-phosphatase (periplasm) | H2O + N-Acetyl-D-galactosamine 1-phosphate → Phosphate + H+ + N-Acetyl-D-chondrosamine | cytosol | 3.1.3.10 | PRDB01000001_1_279 or PRDB01000011_1_183 | -
N-acetyl-D-glucosamine 1-phosphatase (periplasm) | H2O + N-Acetyl-D-glucosamine1-phosphate → Phosphate + N-Acetyl-D-glucosamine | cytosol | 3.1.3.10 | PRDB01000001_1_279 or PRDB01000011_1_183 | -
D-galactose 1-phosphatase | H2O + D-Galactose 1-phosphate → Phosphate + Galactose | cytosol | 3.1.3.10 | PRDB01000001_1_279 or PRDB01000011_1_183 | -
alpha-D-glucose 1,6-phosphomutase | Glucose-1-phosphate ⇌ beta-D-Glucose 6-phosphate | cytosol | 5.4.2.2 | PRDB01000008_1_60 | -
D-Glucose-1-phosphate phosphohydrolase | H2O + Glucose-1-phosphate → Phosphate + beta-D-Glucose | cytosol | 3.1.3.10 | PRDB01000001_1_279 or PRDB01000011_1_183 | -
ATP:beta-D-glucose 6-phosphotransferase | beta-D-Glucose + ATP → H+ + ADP + beta-D-Glucose 6-phosphate | cytosol | 2.7.1.1, 2.7.1.2 | PRDB01000009_1_21 | -
ITP:D-glucose 6-phosphotransferase | beta-D-Glucose + ITP → H+ + IDP + beta-D-Glucose 6-phosphate | cytosol | 2.7.1.1, 2.7.1.2 | PRDB01000009_1_21 | -
dATP:D-glucose 6-phosphotransferase | beta-D-Glucose + dATP → H+ + dADP + beta-D-Glucose 6-phosphate | cytosol | 2.7.1.1, 2.7.1.2 | PRDB01000009_1_21 | -
D-glucose:ubiquinone oxidoreductase | beta-D-Glucose + Q → Gluconolactone + QH2 | cytosol | 1.1.5.2 | PRDB01000001_1_1096 or PRDB01000006_1_5 or PRDB01000007_1_39 | -
ATP:D-fructose 6-phosphotransferase | ATP + D-Fructose → H+ + ADP + 6-O-phosphonato-beta-D-fructofuranose | cytosol | 2.7.1.1, 2.7.1.2 | PRDB01000006_1_285 or PRDB01000008_1_246 or PRDB01000009_1_21 | -
ITP:D-fructose 6-phosphotransferase | D-Fructose + ITP → H+ + IDP + 6-O-phosphonato-beta-D-fructofuranose | cytosol | 2.7.1.1, 2.7.1.2 | PRDB01000009_1_21 | -
alpha-D-glucose-1-phosphate phosphohydrolase | H2O + Glucose-1-phosphate → Phosphate + ALPHA-D-GLUCOSE | cytosol | 3.1.3.10 | PRDB01000001_1_279 or PRDB01000011_1_183 | -
ITP:D-glucose 6-phosphotransferase | ITP + ALPHA-D-GLUCOSE → H+ + IDP + 6-O-phosphonato-alpha-D-glucopyranose | cytosol | 2.7.1.1, 2.7.1.2 | PRDB01000009_1_21 | -
dATP:D-glucose 6-phosphotransferase | dATP + ALPHA-D-GLUCOSE → H+ + dADP + 6-O-phosphonato-alpha-D-glucopyranose | cytosol | 2.7.1.1, 2.7.1.2 | PRDB01000009_1_21 | -
ATP:alpha-D-glucose 6-phosphotransferase | ATP + ALPHA-D-GLUCOSE → H+ + ADP + 6-O-phosphonato-alpha-D-glucopyranose | cytosol | 2.7.1.1, 2.7.1.2 | PRDB01000009_1_21 | -
D-glucose:ubiquinone oxidoreductase | Q + ALPHA-D-GLUCOSE → Gluconolactone + QH2 | cytosol | 1.1.5.2 | PRDB01000001_1_1096 or PRDB01000006_1_5 or PRDB01000007_1_39 | -
D-Ribose 1,5-phosphomutase | Ribose 1-phosphate ⇌ alpha-D-Ribose 5-phosphate | cytosol | 5.4.2.2 | PRDB01000001_1_932 or PRDB01000008_1_60 | -
dATP:D-fructose 6-phosphotransferase | D-Fructose + dATP → H+ + dADP + 6-O-phosphonato-beta-D-fructofuranose | cytosol | 2.7.1.1, 2.7.1.2 | PRDB01000009_1_21 | -
ATP:D-mannose 6-phosphotransferase | ATP + ALPHA-D-MANNOSE → H+ + ADP + D-mannose-6-phosphate | cytosol | 2.7.1.1, 2.7.1.2 | PRDB01000009_1_21 | -
ATP:D-mannose 6-phosphotransferase | ATP + beta-D-Mannose → H+ + ADP + D-mannose-6-phosphate | cytosol | 2.7.1.1, 2.7.1.2 | PRDB01000009_1_21 | -
ITP:D-mannose 6-phosphotransferase | ITP + ALPHA-D-MANNOSE → H+ + IDP + D-mannose-6-phosphate | cytosol | 2.7.1.1, 2.7.1.2 | PRDB01000009_1_21 | -
ITP:D-mannose 6-phosphotransferase | ITP + beta-D-Mannose → H+ + IDP + D-mannose-6-phosphate | cytosol | 2.7.1.1, 2.7.1.2 | PRDB01000009_1_21 | -
dATP:D-mannose 6-phosphotransferase | dATP + ALPHA-D-MANNOSE → H+ + D-mannose-6-phosphate + dADP | cytosol | 2.7.1.1, 2.7.1.2 | PRDB01000009_1_21 | -
dATP:D-mannose 6-phosphotransferase | dATP + beta-D-Mannose → H+ + D-mannose-6-phosphate + dADP | cytosol | 2.7.1.1, 2.7.1.2 | PRDB01000009_1_21 | -
ATP:D-glucosamine 6-phosphotransferase | ATP + beta-D-Glucosamine → H+ + ADP + D-Glucosamine phosphate | cytosol | 2.7.1.1, 2.7.1.2 | PRDB01000009_1_21 | -
ITP:D-glucosamine 6-phosphotransferase | ITP + beta-D-Glucosamine → H+ + IDP + D-Glucosamine phosphate | cytosol | 2.7.1.1, 2.7.1.2 | PRDB01000009_1_21 | -
dATP:D-glucosamine 6-phosphotransferase | dATP + beta-D-Glucosamine → H+ + D-Glucosamine phosphate + dADP | cytosol | 2.7.1.1, 2.7.1.2 | PRDB01000009_1_21 | -
ATP:D-fructose 6-phosphotransferase | ATP + FRUCTOSE → H+ + ADP + 6-O-phosphonato-beta-D-fructofuranose | cytosol | 2.7.1.1, 2.7.1.2 | PRDB01000006_1_285 or PRDB01000008_1_246 or PRDB01000009_1_21 | -
alpha-D-glucose-1-phosphate phosphohydrolase | H2O + Glucose-1-phosphate → Phosphate + (2R,3S,4R,5R)-2,3,4,5,6-pentahydroxyhexanal | cytosol | 3.1.3.10 | PRDB01000001_1_279 or PRDB01000011_1_183 | -

Genes: PRDB01000009_1_21, PRDB01000001_1_279, PRDB01000011_1_183, PRDB01000006_1_285, PRDB01000008_1_246, PRDB01000008_1_60, PRDB01000001_1_932, PRDB01000001_1_1096, PRDB01000006_1_5, PRDB01000007_1_39